One subsystem of AGORA2 Ruminococcaceae nov ERR1022299, a genome-scale metabolic model of Ruminococcaceae nov ERR1022299, version 2.01: 14 reactions and 14 genes.

1. 5-deoxyadenosine nuclosidase
   5-Deoxyadenosine + H2O => 5-deoxyribose + Adenine  (cytosol)

2. Trans-aconitate methyltransferase, EC 2.1.1.144
   trans-Aconitate + S-Adenosyl-L-methionine => E-3-carboxy-2-pentenedioate 6-methyl ester + S-Adenosyl-L-homocysteine  (cytosol)
   Genes: ERR1022299.contigs.RAST.CDS.1388

3. acetylornithine transaminase, EC 2.6.1.11
   N(2)-acetyl-L-ornithine + 2-Oxoglutarate <=> 2-acetamido-5-oxopentanoate + L-glutamate  (cytosol)
   Genes: ERR1022299.contigs.RAST.CDS.783

4. glutamate 5-kinase, EC 2.7.2.11
   ATP + L-glutamate => ADP + L-Glutamate 5-phosphate  (cytosol)
   Genes: ERR1022299.contigs.RAST.CDS.2159

5. Glutamate-5-semialdehyde dehydrogenase, reversible, EC 1.2.1.41
   L-Glutamate 5-phosphate + H+ + NADPH <=> L-Glutamate 5-semialdehyde + NADP+ + phosphate  (cytosol)
   Genes: ERR1022299.contigs.RAST.CDS.2158

6. ornithine transacetylase, EC 2.3.1.35
   N(2)-acetyl-L-ornithine + L-glutamate <=> N-acetyl-L-glutamate(2-) + Ornithine  (cytosol)
   Genes: ERR1022299.contigs.RAST.CDS.781

7. acetylglutamate kinase, EC 2.7.2.8
   N-acetyl-L-glutamate(2-) + ATP => N-acetyl-L-gamma-glutamyl phosphate(3-) + ADP  (cytosol)
   Genes: ERR1022299.contigs.RAST.CDS.782

8. arginine decarboxylase, EC 4.1.1.19
   L-arginine + H+ => agmatinium(2+) + CO2  (cytosol)
   Genes: ERR1022299.contigs.RAST.CDS.2718 or ERR1022299.contigs.RAST.CDS.602

9. agmatinase, EC 3.5.3.11
   agmatinium(2+) + H2O => Putrescine + Urea  (cytosol)
   Genes: ERR1022299.contigs.RAST.CDS.2716

10. L-Erythro-4-Hydroxyglutamate:2-Oxoglutarate Aminotransferase, EC 2.6.1.1
   2-Oxoglutarate + erythro-4-hydroxy-L-glutamate(1-) => 4-hydroxy-2-oxoglutarate(2-) + L-glutamate  (cytosol)
   Genes: ERR1022299.contigs.RAST.CDS.2597

11. 2-dehydro-3-deoxy-phosphogluconate aldolase, EC 4.1.2.14
   4-hydroxy-2-oxoglutarate(2-) <=> glyoxylate + Pyruvate  (cytosol)
   Genes: (ERR1022299.contigs.RAST.CDS.2391 or ERR1022299.contigs.RAST.CDS.2817) and (ERR1022299.contigs.RAST.CDS.2817 or ERR1022299.contigs.RAST.CDS.2391)

12. methylthioadenosine nucleosidase, EC 3.2.2.16
   5-Methylthioadenosine + H2O => 5-Methylthio-D-ribose + Adenine  (cytosol)
   Genes: ERR1022299.contigs.RAST.CDS.2785 and ERR1022299.contigs.RAST.CDS.2785

13. L-ProlineNADP+ 5-oxidoreductase, EC 1.5.1.2
   NADP+ + L-proline <=> 1-Pyrroline-5-carboxylate + 2 H+ + NADPH  (cytosol)
   Genes: ERR1022299.contigs.RAST.CDS.1857

14. L-ProlineNAD+ 5-Oxidoreductase, EC 1.5.1.2, 1.5.99.8
   NAD+ + L-proline => 1-Pyrroline-5-carboxylate + 2 H+ + NADH  (cytosol)
   Genes: ERR1022299.contigs.RAST.CDS.1857

Subsystem: Arginine and proline metabolism